Novobiocin biosynthesis - Pseudomonas putida H8234
KEGG pathway pput00401
Organism: Pseudomonas putida H8234 (Prokaryotes > Bacteria > other Gammaproteobacteria > Pseudomonas)
Derived from the reference map by orthology, which does not show that the pathway is active here.
Class: Metabolism > Biosynthesis of other secondary metabolites

Reactions
- L-Tyrosine <=> 3-(4-Hydroxyphenyl)pyruvate. L-Tyrosine + 2-Oxoglutarate <=> 3-(4-Hydroxyphenyl)pyruvate + L-Glutamate (R00734, EC 2.6.1.1, 2.6.1.57, 2.6.1.9). Catalysed by aspartate aminotransferase: L483_19525; histidinol-phosphate aminotransferase: L483_04710, L483_23420; aromatic-amino-acid transaminase: L483_07160, L483_18815.
- Prephenate => 3-(4-Hydroxyphenyl)pyruvate. Prephenate + NAD+ <=> 3-(4-Hydroxyphenyl)pyruvate + CO2 + NADH + H+ (R01728, EC 1.3.1.12). Catalysed by cyclohexadieny/prephenate dehydrogenase / 3-phosphoshikimate 1-carboxyvinyltransferase: L483_06375.
